One subsystem of 37915.26 (emmamglass/ProbioticsAndWomensHealth), a genome-scale metabolic model of Dietzia maris: 18 reactions and 23 genes.
The model file names no subsystems; reactions are grouped by the subsystem or pathway that their identifiers have in BiGG, VMH, KEGG or MetaCyc, so a group may be only a fragment of its pathway.
The model names genes by KEGG entries, such as ldn:H9L06_04415. These are probably homologs, not this organism's own genes.

- NADP + L-Aspartate <-> Iminoaspartate + NADPH + H+ in the cytosol. L-aspartate:NADP+ oxidoreductase (deaminating) (EC 1.4.1.21), encoded by ldn:H9L06_04415 or dlu:A6035_12405.
- NAD + L-Aspartate <-> NADH + H+ + Iminoaspartate in the cytosol. L-aspartate:NAD+ oxidoreductase (deaminating) (EC 1.4.1.21), encoded by ldn:H9L06_04415 or dlu:A6035_12405.
- Glycerone-phosphate + Iminoaspartate -> Quinolinate + 2 H2O + Phosphate + H+ in the cytosol. Quinolinate Synthase (EC 2.5.1.72), encoded by diz:CT688_06625.
- H+ + PRPP + Quinolinate -> CO2 + PPi + Nicotinate ribonucleotide in the cytosol. Nicotinate Mononucleotide Pyrophosphorylase (Carboxylating) (EC 2.4.2.19), no gene assigned.
- Nicotinate ribonucleotide + H2O -> Nicotinate D-ribonucleoside + Phosphate in the cytosol. Nicotinate D-ribonucleotide phosphohydrolase (EC 3.1.3.5), encoded by bana:BARAN1_0251 or dlu:A6035_02055 or fpla:A4U99_16375.
- Nicotinate D-ribonucleoside + Phosphate <-> H+ + Niacin + Ribose 1-phosphate in the cytosol. Nicotinate D-ribonucleoside:orthophosphate ribosyltransferase (EC 2.4.2.1), encoded by dlu:A6035_04750.
- PPi + Nicotinate ribonucleotide <-> PRPP + Niacin in the cytosol. Nicotinate Phosphoribosyltransferase (EC 2.4.2.11), encoded by dlu:A6035_05270 or aaxa:NCTC10138_01451.
- Phosphate + N-Ribosylnicotinamide <-> H+ + Nicotinamide + Ribose 1-phosphate in the cytosol. N-Ribosylnicotinamide:orthophosphate ribosyltransferase (EC 2.4.2.1), encoded by dlu:A6035_04750.
- ATP + Nicotinate ribonucleotide -> Deamido-NAD + PPi in the cytosol. Atp:Nicotinamide-Nucleotide Adenylyltransferase, Nucleus (EC 2.7.7.1, 2.7.7.18), encoded by dlu:A6035_05760 or mul:MUL_3692.
- H2O + Deamido-NAD <-> AMP + 2 H+ + Nicotinate ribonucleotide in the cytosol. Deamino-NAD+ nucleotidohydrolase (EC 3.6.1.22, 3.6.1.9), encoded by mpa:MAP_3299c or dlu:A6035_05050.
- H2O + Nicotinamide ribonucleotide <-> NH3 + Nicotinate ribonucleotide in the cytosol. Nicotinamide-D-ribonucleotide amidohydrolase (EC 3.5.1.42), encoded by dlu:A6035_08635.
- ATP + NH3 + Deamido-NAD -> NAD + PPi + AMP + 2 H+ in the cytosol. Nad(+) Synthetase (EC 6.3.1.5, 6.3.5.1), encoded by dit:C3V38_10985 or dlu:A6035_15350.
- H2O + NAD -> AMP + 2 H+ + Nicotinamide ribonucleotide in the cytosol. NAD diphosphatase (EC 3.6.1.22, 3.6.1.9), encoded by mpa:MAP_3299c or dlu:A6035_05050.
- Nicotinamide ribonucleotide + H2O <-> N-Ribosylnicotinamide + Phosphate in the cytosol. Nicotinamide ribonucleotide phosphohydrolase (EC 3.1.3.5), encoded by bana:BARAN1_0251 or dlu:A6035_02055 or fpla:A4U99_16375.
- H2O + N-Ribosylnicotinamide -> Nicotinamide + beta-D-Ribofuranose + H+ in the cytosol. N-ribosylnicotinamide ribohydrolase (EC 3.2.2.-, 3.2.2.1), encoded by roa:Pd630_LPD09046 or dit:C3V38_13820.
- ATP + Nicotinamide ribonucleotide <-> NAD + PPi in the cytosol. Atp:Nicotinamide-Nucleotide Adenylyltransferase, Nucleus (EC 2.7.7.1, 2.7.7.18), encoded by dlu:A6035_05760 or mul:MUL_3692.
- NAD + NADPH <-> NADH + NADP in the cytosol. Nad(P)(+) Transhydrogenase (B-Specific) (EC 1.6.1.1, 1.6.1.2, 1.6.1.3), encoded by dit:C3V38_06695 or dit:C3V38_06700 or mff:MFFC18_36150.
- ATP + NAD <-> NADP + ADP + H+ in the cytosol. Rxnbwi-19.X (EC 2.7.1.23), encoded by dit:C3V38_12985 or ase:ACPL_6857.

Genes: bana:BARAN1_0251, dlu:A6035_02055, fpla:A4U99_16375, dlu:A6035_05270, aaxa:NCTC10138_01451, ldn:H9L06_04415, dlu:A6035_12405, roa:Pd630_LPD09046, dit:C3V38_13820, dlu:A6035_05760, mul:MUL_3692, mpa:MAP_3299c, dlu:A6035_05050, diz:CT688_06625, dit:C3V38_06695, dit:C3V38_06700, mff:MFFC18_36150, dit:C3V38_12985, ase:ACPL_6857, dlu:A6035_04750, dit:C3V38_10985, dlu:A6035_15350, dlu:A6035_08635

Subsystem: Nicotinate and nicotinamide metabolism